Ostreococcus_'lucimarinus'_SEED_model (dengxiao01/model_contorl): Pyrimidine metabolism
Organism: Ostreococcus sp. 'lucimarinus'
59 reactions and 19 genes.
The model file names no subsystems; reactions are grouped by the subsystem or pathway that their identifiers have in BiGG, VMH, KEGG or MetaCyc, so a group may be only a fragment of its pathway.

reaction | equation | compartment | EC | gene rule | PMID
UDP phosphohydrolase | H2O + UDP -> Phosphate + 2 H+ + UMP | cytosol_0 | 3.6.1.5, 3.6.1.6 | 36812 or 3043 | -
ATP UMP phosphotransferase | ATP + H+ + UMP <-> ADP + UDP | cytosol_0 | 2.7.4.14, 2.7.4.22, 2.7.4.4 | 40028 | -
Uridine 5'-monophosphate phosphohydrolase | H2O + UMP <-> Phosphate + Uridine | cytosol_0 | 3.1.3.5 | unknown gene | -
Uridine ribohydrolase | H2O + Uridine <-> Uracil + beta-D-Ribofuranose | cytosol_0 | 3.2.2.3 | 38943 | -
UDP phosphohydrolase g0 | H2O + UDP -> Phosphate + 2 H+ + UMP | Golgi_0 | 3.6.1.5, 3.6.1.6 | 36812 or 3043 | -
ATP UDP phosphotransferase | ATP + UDP <-> ADP + UTP | cytosol_0 | 2.7.4.6 | 27292 or 26635 | -
UTP phosphohydrolase | H2O + UTP -> Phosphate + UDP + H+ | cytosol_0 | 3.6.1.15, 3.6.1.39, 3.6.1.5 | 36812 or 3043 | -
UTP L glutamine amido ligase ADP forming | H2O + ATP + L-Glutamine + UTP -> ADP + Phosphate + L-Glutamate + CTP + 2 H+ | cytosol_0 | 6.3.4.2 | 28993 | -
CTP phosphohydrolase | H2O + CTP -> Phosphate + H+ + CDP | cytosol_0 | 3.6.1.15, 3.6.1.5 | 36812 or 3043 | -
ATP:CMP phosphotransferase | ATP + CMP + H+ <-> ADP + CDP | cytosol_0 | 2.7.4.14, 2.7.4.25 | 40028 | -
CDP phosphohydrolase | H2O + CDP -> Phosphate + CMP + 2 H+ | cytosol_0 | 3.6.1.5, 3.6.1.6 | 36812 or 3043 | -
ATP CDP phosphotransferase | ATP + CDP <-> ADP + CTP | cytosol_0 | 2.7.4.6 | 27292 or 26635 | -
ATP UDP phosphotransferase d0 | ATP + UDP <-> ADP + UTP | stroma_0 | 2.7.4.6 | 27292 or 26635 | -
ATP UDP phosphotransferase m0 | ATP + UDP <-> ADP + UTP | mitochondria_0 | 2.7.4.6 | 27292 or 26635 | -
ATP UDP phosphotransferase n0 | ATP + UDP <-> ADP + UTP | nucleus_0 | 2.7.4.6 | 27292 or 26635 | -
ATP UDP phosphotransferase x0 | ATP + UDP <-> ADP + UTP | peroxisome_0 | 2.7.4.6 | 27292 or 26635 | -
UTP phosphohydrolase g0 | H2O + UTP -> Phosphate + UDP + H+ | Golgi_0 | 3.6.1.15, 3.6.1.39, 3.6.1.5 | 36812 or 3043 | -
Cytidine-5'-monophosphate phosphohydrolase | H2O + CMP <-> Phosphate + Cytidine | cytosol_0 | 3.1.3.5, 3.1.3.91 | unknown gene | -
CTP phosphohydrolase g0 | H2O + CTP -> Phosphate + H+ + CDP | Golgi_0 | 3.6.1.15, 3.6.1.5 | 36812 or 3043 | -
CDP phosphohydrolase g0 | H2O + CDP -> Phosphate + CMP + 2 H+ | Golgi_0 | 3.6.1.5, 3.6.1.6 | 36812 or 3043 | -
ATP CDP phosphotransferase d0 | ATP + CDP <-> ADP + CTP | stroma_0 | 2.7.4.6 | 27292 or 26635 | -
ATP CDP phosphotransferase m0 | ATP + CDP <-> ADP + CTP | mitochondria_0 | 2.7.4.6 | 27292 or 26635 | -
ATP CDP phosphotransferase n0 | ATP + CDP <-> ADP + CTP | nucleus_0 | 2.7.4.6 | 27292 or 26635 | -
ATP CDP phosphotransferase x0 | ATP + CDP <-> ADP + CTP | peroxisome_0 | 2.7.4.6 | 27292 or 26635 | -
hydrogen carbonate L glutamine amido ligase ADP forming carbamate phosphorylating d0 | H2O + 2 ATP + L-Glutamine + H2CO3 -> 2 ADP + Phosphate + L-Glutamate + 2 H+ + Carbamoylphosphate | stroma_0 | 6.3.5.5 | 42572 or 28074 | -
Carbamoyl-phosphate:L-aspartate carbamoyltransferase | L-Aspartate + Carbamoylphosphate <-> Phosphate + H+ + N-Carbamoyl-L-aspartate | stroma_0 | 2.1.3.2 | 19816 | -
(S)-Dihydroorotate amidohydrolase | H2O + S-Dihydroorotate <-> H+ + N-Carbamoyl-L-aspartate | stroma_0 | 3.5.2.3 | 27192 or 29717 | -
5,6-Dihydrouracil:NADP+ oxidoreductase | NADP + Hydrouracil <-> NADPH + H+ + Uracil | stroma_0 | 1.3.1.2 | unknown gene | -
UMP diphosphate phospho alpha D ribosyltransferase d0 | Uracil + PRPP -> PPi + H+ + UMP | stroma_0 | 2.4.2.9 | 32758 | -
dCMP aminohydrolase | H2O + H+ + dCMP -> NH3 + dUMP | cytosol_0 | 3.5.4.12 | 8218 | -
5,10-Methylenetetrahydrofolate:dUMP C-methyltransferase | 5-10-Methylenetetrahydrofolate + dUMP -> dTMP + Dihydrofolate | cytosol_0 | 2.1.1.45 | 49676 | -
ATP:dTMP phosphotransferase | ATP + H+ + dTMP <-> ADP + dTDP | cytosol_0 | 2.7.4.12, 2.7.4.13, 2.7.4.9 | 32539 | -
dTDP phosphohydrolase | H2O + dTDP -> Phosphate + 2 H+ + dTMP | cytosol_0 | 3.6.1.5, 3.6.1.6 | 36812 or 3043 | -
ATP dTDP phosphotransferase | ATP + dTDP <-> ADP + TTP | cytosol_0 | 2.7.4.6 | 27292 or 26635 | -
dTTP nucleotidohydrolase | H2O + TTP -> Phosphate + H+ + dTDP | cytosol_0 | 3.6.1.15, 3.6.1.39, 3.6.1.5 | 36812 or 3043 | -
Orotidine 5 phosphate diphosphate phospho alpha D ribosyl transferase | PRPP + Orotate -> PPi + H+ + Orotidylic acid | cytosol_0 | 2.4.2.10 | 14493 or 19418 | -
orotidine 5 phosphate carboxy lyase UMP forming | H+ + Orotidylic acid -> CO2 + UMP | cytosol_0 | 4.1.1.23 | 14493 or 19418 | -
(S)-Dihydroorotate amidohydrolase | H2O + S-Dihydroorotate <-> H+ + N-Carbamoyl-L-aspartate | cytosol_0 | 3.5.2.3 | 27192 or 29717 | -
ATP dTDP phosphotransferase d0 | ATP + dTDP <-> ADP + TTP | stroma_0 | 2.7.4.6 | 27292 or 26635 | -
ATP dTDP phosphotransferase n0 | ATP + dTDP <-> ADP + TTP | nucleus_0 | 2.7.4.6 | 27292 or 26635 | -
ATP dTDP phosphotransferase x0 | ATP + dTDP <-> ADP + TTP | peroxisome_0 | 2.7.4.6 | 27292 or 26635 | -
ATP:dTMP phosphotransferase | ATP + H+ + dTMP <-> ADP + dTDP | mitochondria_0 | 2.7.4.12, 2.7.4.13, 2.7.4.9 | 32539 | -
ATP dTDP phosphotransferase m0 | ATP + dTDP <-> ADP + TTP | mitochondria_0 | 2.7.4.6 | 27292 or 26635 | -
dTTP nucleotidohydrolase | H2O + TTP -> Phosphate + H+ + dTDP | Golgi_0 | 3.6.1.15, 3.6.1.39, 3.6.1.5 | 36812 or 3043 | -
dTDP phosphohydrolase g0 | H2O + dTDP -> Phosphate + 2 H+ + dTMP | Golgi_0 | 3.6.1.5, 3.6.1.6 | 36812 or 3043 | -
5,6-Dihydrouracil amidohydrolase | H2O + Hydrouracil -> H+ + 3-Ureidopropanoate | cytosol_0 | 3.5.2.2 | unknown gene | -
N-Carbamoyl-beta-alanine amidohydrolase | H2O + 2 H+ + 3-Ureidopropanoate -> CO2 + NH3 + beta-Alanine | cytosol_0 | 3.5.1.6 | unknown gene | -
5,6-Dihydrouracil amidohydrolase | H2O + Hydrouracil -> H+ + 3-Ureidopropanoate | endoplasmic_Reticulum_0 | 3.5.2.2 | unknown gene | -
ATP dCDP phosphotransferase | ATP + dCDP <-> ADP + dCTP | cytosol_0 | 2.7.4.6 | 27292 or 26635 | -
ATP dCDP phosphotransferase d0 | ATP + dCDP <-> ADP + dCTP | stroma_0 | 2.7.4.6 | 27292 or 26635 | -
ATP dCDP phosphotransferase m0 | ATP + dCDP <-> ADP + dCTP | mitochondria_0 | 2.7.4.6 | 27292 or 26635 | -
ATP dCDP phosphotransferase n0 | ATP + dCDP <-> ADP + dCTP | nucleus_0 | 2.7.4.6 | 27292 or 26635 | -
ATP dCDP phosphotransferase x0 | ATP + dCDP <-> ADP + dCTP | peroxisome_0 | 2.7.4.6 | 27292 or 26635 | -
ATP dUDP phosphotransferase | ATP + dUDP <-> ADP + dUTP | cytosol_0 | 2.7.4.6 | 27292 or 26635 | -
dUTP nucleotidohydrolase | H2O + dUTP -> PPi + 2 H+ + dUMP | cytosol_0 | 3.6.1.19, 3.6.1.23 | 28197 | -
ATP dUDP phosphotransferase d0 | ATP + dUDP <-> ADP + dUTP | stroma_0 | 2.7.4.6 | 27292 or 26635 | -
ATP dUDP phosphotransferase m0 | ATP + dUDP <-> ADP + dUTP | mitochondria_0 | 2.7.4.6 | 27292 or 26635 | -
ATP dUDP phosphotransferase n0 | ATP + dUDP <-> ADP + dUTP | nucleus_0 | 2.7.4.6 | 27292 or 26635 | -
ATP dUDP phosphotransferase x0 | ATP + dUDP <-> ADP + dUTP | peroxisome_0 | 2.7.4.6 | 27292 or 26635 | -

Genes: 36812, 3043, 27292, 26635, 40028, 28993, 42572, 28074, 14493, 19418, 32758, 19816, 8218, 27192, 29717, 32539, 28197, 49676, 38943